392021.5 (emmamglass/PATHGENN), a genome-scale metabolic model of Rickettsia rickettsii str. 'Sheila Smith': subsystems with one or two reactions
The model file names no subsystems; reactions are grouped by the subsystem or pathway that their identifiers have in BiGG, VMH, KEGG or MetaCyc, so a group may be only a fragment of its pathway.
Gene identifiers with a prefix, such as rri:A1G_01850, appear to be sequence matches in KEGG and can belong to other species.

Inositol phosphate metabolism
1. 1D-myo-Inositol 1-phosphate phosphohydrolase, EC 3.1.3.25
   Inositol 1-phosphate + H2O -> L-Inositol + Phosphate  (cytosol)
   Genes: rri:A1G_01850
2. 1D-myo-Inositol 4-phosphate phosphohydrolase, EC 3.1.3.25
   Inositol 4-phosphate + H2O -> Phosphate + L-Inositol  (cytosol)
   Genes: rri:A1G_01850

Streptomycin biosynthesis
1. Myo-Inositol-1(Or 4)-Monophosphatase, EC 3.1.3.25
   Inositol 3-phosphate + H2O -> Phosphate + L-Inositol  (cytosol)
   Genes: rri:A1G_01850
2. Dtdp-4-Dehydrorhamnose Reductase, EC 1.1.1.133
   dTDP-4-oxo-L-rhamnose + NADPH + H+ <-> dTDP-rhamnose + NADP  (cytosol)
   Genes: rri:A1G_02590

Styrene degradation
1. Acrylamidase, EC 3.5.1.4
   Acrylamide + H2O -> Acrylate + NH3  (cytosol)
   Genes: lagg:B0E33_10030 or vei:Veis_0353

Tryptophan metabolism
1. Indole Acetamide Hydrolase, EC 3.5.1.4
   Indole-3-acetamide + H2O -> Indoleacetate + NH3  (cytosol)
   Genes: lagg:B0E33_10030 or vei:Veis_0353
2. 2-Oxoadipate Dehydrogenase Complex, EC 1.2.4.2, 1.8.1.4, 2.3.1.61
   2-Oxoadipate + NAD + CoA <-> Glutaryl-CoA + NADH + CO2  (cytosol)
   Genes: rfe:RF_1092 or rri:A1G_01300

Propanoate metabolism
1. PTAALT-RXN, EC 2.3.1.-, 2.3.1.222, 2.3.1.8
   Propionyl-CoA + Phosphate <-> CoA + Propionyl phosphate  (cytosol)
   Genes: rfe:RF_0096
2. ATP:propanoate phosphotransferase, EC 2.7.2.1, 2.7.2.15
   Propionate + ATP <-> ADP + Propionyl phosphate  (cytosol)
   Genes: rph:RSA_00805

Taurine and hypotaurine metabolism
1. Acetyl-Coa:Phosphate Acetyltransferase, EC 2.3.1.8
   Acetyl-CoA + Phosphate <-> Acetylphosphate + CoA  (cytosol)
   Genes: rfe:RF_0096
2. Acetate Kinase (Ec:2.7.2.1), EC 2.7.2.15
   Acetate + ATP <-> ADP + Acetylphosphate  (cytosol)
   Genes: rph:RSA_00805

C5-Branched dibasic acid metabolism
1. Itaconate--CoA ligase (ADP-forming), EC 6.2.1.5
   Itaconate + ATP + CoA <-> Itaconyl-CoA + ADP + Phosphate  (cytosol)
   Genes: rri:A1G_03360 or rri:A1G_03365

Aminoacyl-tRNA biosynthesis
1. Glu-Trna(Gln):L-Glutamine Amido-Ligase(Adp-Forming), EC 6.3.5.7
   Glu-tRNA(Gln) + H2O + ATP + L-Glutamine <-> Gln-tRNA(Gln) + ADP + Phosphate + L-Glutamate + H+  (cytosol)
   Genes: rri:A1G_01095 or rri:A1G_01100 or rri:A1G_01105
2. Asp-tRNA(Asn):L-glutamine amido-ligase (ADP-forming), EC 6.3.5.6
   Asn-tRNA(Asn) + ADP + Phosphate + L-Glutamate + 2 H+ <-> Asp-tRNA(Asn) + H2O + ATP + L-Glutamine  (cytosol)
   Genes: rri:A1G_01095 or rri:A1G_01100 or rri:A1G_01105

Kdo transfer to lipid IVA III (Chlamydia)
1. Cmp-3-Deoxy-D-Manno-Oct-2-Ulosonate:(Kdo)2-Lipid Iva 3-Deoxy-D-Manno-Oct-2-Ulosonate Transferase [(2->8) Glycosidic Bond-Forming], EC 2.4.99.14
   CMP-KDO + kdo2-lipid iva <-> Kdo3-lipid IVA + CMP + H+  (cytosol)
   Genes: rmc:RMONA_02280 or aper:A0U91_02285 or rri:A1G_00700

Chloroalkane and chloroalkene degradation
1. 2-Chloroethanol:Cytochrome C Oxidoreductase, EC 1.1.2.8
   2-Chloroethanol + Pyrroloquinoline-quinone -> 2-Chloroethanal + PQQH2  (cytosol)
   Genes: ptx:ABW99_14000

Sulfur metabolism
1. 3'-Phospho-5'-Adenylyl Sulfate 3'-Phosphohydrolase, EC 3.1.3.7
   3-phosphoadenylylsulfate + H2O -> APS + Phosphate  (cytosol)
   Genes: rri:A1G_02285

Methane metabolism
1. Formate dehydrogenase (NADP+), EC 1.17.1.10, 1.2.1.43
   Formate + NADP -> NADPH + CO2  (cytosol)
   Genes: gem:GM21_0673
2. 5,10-methylenetetrahydromethanopterin:glycine hydroxymethyltransferase, EC 2.1.2.-, 2.1.2.1
   H4MPT + L-Serine <-> 5,10-Methylenetetrahydromethanopterin + H2O + Glycine  (cytosol)
   Genes: rri:A1G_06305

cyanate degradation
1. Carbonic acid hydro-lyase, EC 4.2.1.1
   H+ + H2CO3 <-> H2O + CO2  (cytosol)
   Genes: apm:HIMB5_00004480

molybdenum cofactor biosynthesis
1. Adenylyl-Molybdopterin:Molybdate Molybdate Transferase (Amp-Forming), EC 2.10.1.1
   Molybdate + 5'-O-{[({[(5aR,8R,9aR)-2-amino-4-oxo-6-sulfanyl-7-sulfido-3,5,5a,8,9a,10-hexahydro-4H-pyrano[3,2-g]pteridin-8-yl]methoxy}phosphinato)oxy]phosphinato}adenosine + H+ <-> Mo-molybdopterin + H2O + AMP  (cytosol)
   Genes: aai:AARI_04680 or iva:Isova_2221

Sphingolipid metabolism
1. Sulfatide sulfohydrolase, EC 3.1.6.1, 3.1.6.8
   Sulfatide + H2O <-> Sulfate + Cerebroside + H+  (cytosol)
   Genes: pcay:FRD00_07775

Steroid hormone biosynthesis
1. Estrone 3-sulfate sulfohydrolase, EC 3.1.6.1, 3.1.6.2
   Estrone 3-sulfate + H2O -> Estrone + Sulfate + H+  (cytosol)
   Genes: pcay:FRD00_07775

D-Alanine metabolism
1. ALAR, EC 5.1.1.1
   L-Alanine <-> D-Alanine  (cytosol)
   Genes: rri:A1G_00750
2. ALAALAr, EC 6.3.2.4
   ATP + 2 D-Alanine -> ADP + Phosphate + H+ + Ala-Ala  (cytosol)
   Genes: mmn:midi_01206 or rri:A1G_01910

superpathway of cytosolic glycolysis (plants), pyruvate dehydrogenase and TCA cycle
1. 2-Oxoglutarate dehydrogenase complex, EC 1.2.1.M9, 1.2.4.2, 1.8.1.4
   NAD + CoA + 2-Oxoglutarate <-> NADH + CO2 + Succinyl-CoA  (cytosol)
   Genes: rfe:RF_1092 or rri:A1G_06780 or rri:A1G_01300 or rri:A1G_01290 or rri:A1G_04340

pyruvate fermentation to acetate and lactate I
1. Pyruvate Dehydrogenase, EC 1.2.1.-, 1.2.1.M10, 1.2.4.1
   NAD + CoA + Pyruvate <-> NADH + CO2 + Acetyl-CoA  (cytosol)
   Genes: rri:A1G_06780 or rri:A1G_01990 or rri:A1G_03935 or rri:A1G_01985 or rri:A1G_04340

Lysine degradation
1. glutarate-semialdehyde:NAD+ oxidoreductase, EC 1.2.1.20
   5-Oxopentanoate + H2O + NAD <-> Glutarate + NADH + 2 H+  (cytosol)
   Genes: rmc:RMONA_05315 or rri:A1G_03490

D-Glutamine and D-glutamate metabolism
1. UDP-N-acetylmuramate:L-alanine ligase (ADP-forming), EC 6.3.2.8
   ATP + L-Alanine + UDP-MurNAc -> UDP-N-acetylmuramoyl-L-alanine + ADP + Phosphate + H+  (cytosol)
   Genes: rri:A1G_01900
2. UDP-N-acetylmuramoyl-L-alanine:D-glutamate ligase(ADP-forming), EC 6.3.2.9
   D-Glutamate + UDP-N-acetylmuramoyl-L-alanine + ATP -> UDP-N-acetylmuramoyl-L-alanyl-D-glutamate + ADP + Phosphate + H+  (cytosol)
   Genes: rri:A1G_03160

Lipoic acid metabolism
1. octanoyl-[acp]:protein N6-octanoyltransferase, EC 2.3.1.181
   Apoprotein + Octanoyl-ACP <-> Protein N6-(octanoyl)lysine + H+ + ACP  (cytosol)
   Genes: pcre:NCTC12858_00622 or rri:A1G_07450

Fatty Acid Degradation
1. Probable Enoyl-Coa Hydratase/Isomerase, EC 4.2.1.-, 4.2.1.17, 4.2.1.55
   Crotonyl-CoA + H2O <-> (S)-3-Hydroxybutyryl-CoA  (cytosol)
   Genes: dex:HWD60_13890
2. Long-Chain-3-Hydroxyacyl-Coa Dehydrogenase, EC 1.1.1.211, 1.1.1.35
   NAD + (S)-3-Hydroxybutyryl-CoA <-> NADH + H+ + Acetoacetyl-CoA  (cytosol)
   Genes: cpau:EHF44_27625

beta-Alanine metabolism
1. 3-Hydroxypropionyl-CoA hydro-lyase, EC 4.2.1.116, 4.2.1.17
   3-Hydroxypropanoyl-CoA <-> Acrylyl-CoA + H2O  (cytosol)
   Genes: dex:HWD60_13890

unsaturated, even numbered fatty acid beta-oxidation
1. Atech2, EC 4.2.1.119, 4.2.1.17, 4.2.1.55
   3-Hydroxybutanoyl-CoA <-> H2O + Crotonyl-CoA  (cytosol)
   Genes: dex:HWD60_13890

Ether lipid metabolism
1. R07385, EC 3.1.4.4
   Plasmenylethanolamine + H2O <-> Aminoethanol + 2-Acyl-1-(1-alkenyl)-sn-glycero-3-phosphate + H+  (cytosol)
   Genes: rri:A1G_06970

Limonene and pinene degradation
1. Perillyl-alcohol:NAD+ oxidoreductase, EC 1.1.1.144
   Perillyl alcohol + NAD <-> Perillaldehyde + NADH + H+  (cytosol)
   Genes: ag:AAC25032

Synthesis and degradation of ketone bodies
1. Succinyl-Coa:Acetoacetate Coa-Transferase, EC 2.8.3.5
   Acetoacetate + Succinyl-CoA <-> Acetoacetyl-CoA + Succinate  (cytosol)
   Genes: rri:A1G_04995 or rri:A1G_05000

Riboflavin metabolism
1. ATP:riboflavin 5'-phosphotransferase, EC 2.7.1.26
   Riboflavin + ATP <-> FMN + ADP  (cytosol)
   Genes: sbr:SY1_23010
2. ATP:FMN adenylyltransferase, EC 2.7.7.2
   ATP + FMN -> PPi + FAD  (cytosol)
   Genes: sbr:SY1_23010

Drug metabolism - cytochrome P450
1. 4-Glutathionyl Cyclophosphamide Hydrolase, EC 2.5.1.18
   Aldophosphamide + GSH <-> 4-Glutathionyl cyclophosphamide + H2O  (cytosol)
   Genes: rri:A1G_03845

N-Glycan biosynthesis
1. GDPmannose:dolichyl-phosphate O-beta-D-mannosyltransferase, EC 2.4.1.83
   Dolichyl phosphate + H+ + GDP-mannose <-> Dolichyl phosphate D-mannose + GDP  (cytosol)
   Genes: xbc:ELE36_04495

Biosynthesis of unsaturated fatty acids
1. rxn07573, EC 1.1.1.-
   3-Oxostearoyl-CoA + NADPH + H+ <-> 3-Hydroxystearoyl-CoA + NADP  (cytosol)
   Genes: rri:A1G_06495

superpathway of (Kdo)2-lipid A biosynthesis
1. D-Arabinose-5-Phosphate Aldose-Ketose-Isomerase, EC 5.3.1.13
   D-Ribulose5-phosphate <-> D-Arabinose5-phosphate  (cytosol)
   Genes: rri:A1G_03760

enterobacterial common antigen biosynthesis
1. Udp-N-Acetyl-D-Glucosamine:Undecaprenyl-Phosphate N-Acetyl-D-Glucosamine Phosphotransferase, EC 2.7.8.33
   UDP-N-acetylglucosamine + Undecaprenylphosphate <-> Undecaprenyl diphospho N-acetyl-glucosamine + UMP  (cytosol)
   Genes: nii:Nit79A3_0674

Steroid degradation
1. 3-Hydroxy-9,10-Secoandrosta-1,3,5(10)-Triene-9,17-Dione,Fmnh2:Oxygen Oxidoreductase, EC 1.14.14.12
   3-HSA + FMNH2 + O2 -> 3,4-Dihydroxy-9,10-secoandrosta-1,3,5(10)-triene-9,17-dione + H2O + FMN  (cytosol)
   Genes: cmai:BFX80_11030

Galactose metabolism
1. 4-epimerase, EC 5.1.3.2
   UDP-glucose <-> UDP-galactose  (cytosol)
   Genes: rri:A1G_02595

Cyanoamino acid metabolism
1. (R)-Prunasin beta-D-glucohydrolase, EC 3.2.1.118
   H2O + (R)-Prunasin <-> Mandelonitrile + ALPHA-D-GLUCOSE  (cytosol)
   Genes: rri:A1G_06040
2. amygdalin beta-glucosidase, EC 3.2.1.117
   (R)-Prunasin + ALPHA-D-GLUCOSE <-> (R)-Amygdalin + H2O  (cytosol)
   Genes: rri:A1G_06040

Penicillin and cephalosporin biosynthesis
1. Cephalosporin-C acetylhdrolase, EC 3.1.1.41
   Cephalosporin C + H2O <-> Deacetylcephalosporin C + Acetate + H+  (cytosol)
   Genes: ppsc:EHS13_11870

gallate degradation II
1. Gallate:oxygen 3,4-oxidoreductase (decyclizing), EC 1.13.11.3
   Gallate + O2 -> 2-Pyrone-4,6-dicarboxylate + H2O + H+  (cytosol)
   Genes: rri:A1G_03080

iron reduction and absorption
1. RXN-9458.ce
   2 Fe2+ [extracellular] <-> 2 Fe2+ [cytosol]

L-isoleucine biosynthesis V
1. rxn41988_c
   2 Oxidized-ferredoxins + CoA + 3MOP <-> 2-Methylbutyryl-CoA + 2 Reduced-ferredoxins + CO2 + H+  (cytosol)

archaetidylserine and archaetidylethanolamine biosynthesis
1. rxn45744_c
   (2S)-2,3-bis{[(3R,7R,11R)-3,7,11,15-tetramethylhexadecyl]oxy}propyl phosphate + 16 Oxidized-ferredoxins <-> 2,3-Bis-O-(geranylgeranyl)glycerol 1-phosphate + 16 H+ + 16 Reduced-ferredoxins  (cytosol)
2. rxn46348_c, EC 1.3.1.101
   8 NAD(P)+ + (2S)-2,3-bis{[(3R,7R,11R)-3,7,11,15-tetramethylhexadecyl]oxy}propyl phosphate <-> 8 H+ + 2,3-Bis-O-(geranylgeranyl)glycerol 1-phosphate + 8 NADH-P-OR-NOP  (cytosol)

nitrate reduction II (assimilatory)
1. Ferredoxin-Nitrite Reductase, EC 1.7.7.1
   2 H2O + NH3 + 6 Oxidized-ferredoxins <-> 7 H+ + Nitrite + 6 Reduced-ferredoxins  (cytosol)

L-leucine degradation I
1. 4-Methyl-2-Oxopentanoate:Nad+ Oxidoreductase (Coa-Mehtylpropanoylating), EC 1.2.1.25
   NAD + CoA + 4MOP <-> Isovaleryl-CoA + NADH + CO2  (cytosol)

nitrate reduction I (denitrification)
1. Trans-Rxn0-239.Cp
   Nitrate [extracellular] + Nitrite [extracellular] <-> Nitrate [cytosol] + Nitrite [cytosol]

L-lysine biosynthesis I
1. L-Aspartate-4-Semialdehyde Hydro-Lyase (Adding Pyruvate And Cyclizing), EC 4.2.1.52
   Pyruvate + L-Aspartate4-semialdehyde -> Dihydrodipicolinate + 2 H2O + H+  (cytosol)

Bisphenol degradation
1. 4-Hydroxyphenylacetate Hydrolase, EC 3.1.1.-, 3.1.1.2
   4-Hydroxyphenylacetate + H2O <-> Quinol + Acetate  (cytosol)

L-methionine biosynthesis IV (archaea)
1. rxn41427_c, EC 2.8.1.m
   3 H+ + H2S + L-Aspartate4-semialdehyde + 2 Reduced-ferredoxins <-> H2O + Homocysteine + 2 Oxidized-ferredoxins  (cytosol)

pyoverdine I biosynthesis
1. rxn42091_c
   L-2,4-Diaminobutyrate + 2 N5-formyl-N5-hydroxy-L-ornithine + 11 ATP + L-Glutamate + L-Lysine + L-Arginine + 2 L-Serine + L-Tyrosine + 2 L-Threonine <-> ferribactin + H2O + 11 PPi + 11 AMP + 22 H+  (cytosol)
2. RXN-11126
   2 N5-formyl-N5-hydroxy-L-ornithine + L-Glutamate + L-Lysine + L-Arginine + 2 L-Serine + L-Tyrosine + 2 L-Threonine + L-2,4-Diaminobutyrate <-> ferribactin + 12 H2O  (cytosol)

oxalate degradation I
1. rxn45616_c, EC 1.2.7.10
   Oxalate + 2 Oxidized-ferredoxins <-> 2 CO2 + 2 Reduced-ferredoxins  (cytosol)

nitrite-dependent anaerobic methane oxidation
1. R09996
   2 NO <-> O2 + N2  (cytosol)

nitrogen fixation II (flavodoxin)
1. Reduced Flavodoxin:Dinitrogen Oxidoreductase (Atp-Hydrolysing), EC 1.19.6.1
   H2O + ATP + 7 H+ + N2 + 6 Reduced-flavodoxins <-> ADP + Phosphate + 2 NH3 + 6 Oxidized-flavodoxins  (cytosol)

4-aminophenol degradation
1. benzene-1,4-diol synthase, EC 3.5.4.-
   H2O + H+ + p-Aminophenol <-> NH3 + Quinol  (cytosol)

1,3-propanediol biosynthesis (engineered)
1. D-glucose transport in via proton symport
   D-Glucose [extracellular] + H+ [extracellular] <-> D-Glucose [cytosol] + H+ [cytosol]